AGORA2 Escherichia coli O26 H11 str CVM10021, a genome-scale metabolic model of Escherichia coli O26 H11 str CVM10021: subsystems with one or two reactions

Carbon fixation pathways in prokaryotes
1. 3-Hydroxypropionyl-CoA hydro-lyase
   3-hydroxypropanoyl-CoA(4-) <-> Water + acryloyl-CoA(4-)  (cytosol)
   Genes: BC55_RS08220 or BC55_RS21725

Benzoate degradation
1. 3-oxoadipyl-CoA thiolase, EC 2.3.1.174
   Coenzyme A + 3-Oxoadipyl-CoA -> Acetyl-CoA + Succinyl-CoA  (cytosol)

Aminobenzoate degradation
1. 4-Nitrophenyl phosphate phosphohydrolase, EC 3.1.3.1, 3.1.3.2, 3.1.3.41
   4-nitrophenyl phosphate(2-) + Water -> proton + hydrogenphosphate + 4-Hydroxynitrobenzene, p-Nitrophenol  (cytosol)
   Genes: BC55_RS22015
2. Acylamide aminohydrolase, EC 3.5.1.4
   Benzamide + Water -> benzoate + Ammonium  (cytosol)
   Genes: BC55_RS05005

Beta-alanine metabolism
1. Aminobutyraldehyde Dehydrogenase, EC 1.2.1.-, 1.2.1.19, 1.2.1.3
   4-Aminobutanal + Water + Nicotinamide adenine dinucleotide -> 4-Aminobutanoate + 2 proton + Nicotinamide adenine dinucleotide - reduced  (cytosol)
   Genes: BC55_RS03055
2. Aspartate 1-Decarboxylase, EC 4.1.1.11, 4.1.1.15
   L-aspartate + proton -> beta-alanine + Carbon dioxide  (cytosol)
   Genes: 1165950.3.795.peg

Transport, extracellular
1. Benzamide diffusion extracellular to periplasm
   Benzamide [extracellular space] <-> Benzamide [periplasm]

Biosynthesis of siderophore group nonribosomal peptides
1. isochorismatase, EC 3.3.2.1
   Water + Isochorismate -> 2,3-Dihydro-2,3-dihydroxybenzoate + Pyruvate  (cytosol)
   Genes: BC55_RS11775
2. 2,3-dihydro-2,3-dihydroxybenzoate dehydrogenase, EC 1.3.1.28
   2,3-Dihydro-2,3-dihydroxybenzoate + Nicotinamide adenine dinucleotide <-> 2,3-Dihydroxybenzoate + proton + Nicotinamide adenine dinucleotide - reduced  (cytosol)
   Genes: BC55_RS11780

Nucleotide sugar metabolism
1. Glucose-1-Phosphate Thymidylyltransferase, EC 2.7.7.24
   dTTP + D-Glucose 1-phosphate + proton -> dTDP-glucose(2-) + Diphosphate  (cytosol)
   Genes: BC55_RS33415 or BC55_RS16270 or BC55_RS22620
2. DTDPglucose 4, 6-Dehydratase, EC 4.2.1.46
   dTDP-glucose(2-) -> dTDP-4-dehydro-6-deoxy-alpha-D-glucose(2-) + Water  (cytosol)
   Genes: BC55_RS33420 or BC55_RS16280

Heparan sulfate degradation
1. B-galactosidase (Lactulose)
   Water + Lactulose -> D-Fructose + D-Galactose  (cytosol)
   Genes: 1165950.3.951_12.peg

tRNA Charging
1. glutamyl-tRNA reductase, EC 1.2.1.70
   L-Glutamyl-tRNA(Glu) + proton + Nicotinamide adenine dinucleotide phosphate - reduced -> L-Glutamate 1-semialdehyde + Nicotinamide adenine dinucleotide phosphate + tRNA (Glu)  (cytosol)
   Genes: BC55_RS06000
2. Glutamyl-tRNA synthetase, EC 6.1.1.17
   ATP + L-glutamate + tRNA (Glu) -> AMP + L-Glutamyl-tRNA(Glu) + Diphosphate  (cytosol)
   Genes: BC55_RS12055

Miscellaneous
1. Carboxylic Acid Dissociation, EC 4.2.1.1
   Carbon dioxide + Water <-> proton + Bicarbonate  (cytosol)
   Genes: BC55_RS23420 or BC55_RS22715

Squalene and cholesterol synthesis
1. Isopentenyl-Diphosphate D-Isomerase, EC 5.3.3.2
   Isopentenyl diphosphate <-> Dimethylallyl diphosphate  (cytosol)
   Genes: BC55_RS24400

Oxidative phosphorylation
1. Inorganic Diphosphatase, EC 3.6.1.1
   Water + Diphosphate -> proton + 2 hydrogenphosphate  (cytosol)
   Genes: BC55_RS06425

Lipoate metabolism
1. RE1944, EC 2.3.1.65
   ATP + Lipoate <-> lipoyl-AMP(1-) + Diphosphate  (cytosol)
   Genes: BC55_RS13000 or BC55_RS12995

Selenoamino acid metabolism
1. Selenophosphate Synthase, EC 2.7.9.3
   ATP + Water + Selenide -> AMP + hydrogenphosphate + Selenophosphate  (cytosol)
   Genes: BC55_RS15455